Organism: Homo sapiens

Associated metabolites
PA(i-15:0/PGD2); PA(i-15:0/PGE1); PA(i-15:0/PGE2); PA(i-15:0/PGF1alpha); PA(i-15:0/PGF2alpha); PA(i-15:0/PGJ2); PA(i-15:0/TXB2); PA(i-16:0/18:1(12Z)-2OH(9,10)); PA(i-16:0/18:1(12Z)-O(9S,10R)); PA(i-16:0/18:1(9Z)-O(12,13)); PA(i-16:0/18:2(10E,12Z)+=O(9)); PA(i-16:0/18:2(9Z,11E)+=O(13)); PA(i-16:0/18:3(10,12,15)-OH(9)); PA(i-16:0/18:3(9,11,15)-OH(13)); PA(i-16:0/20:3(5Z,11Z,14Z)-O(8,9)); PA(i-16:0/20:3(5Z,8Z,11Z)-O(14R,15S)); PA(i-16:0/20:3(5Z,8Z,14Z)-O(11S,12R)); PA(i-16:0/20:3(6,8,11)-OH(5)); PA(i-16:0/20:3(8Z,11Z,14Z)-2OH(5,6)); PA(i-16:0/20:3(8Z,11Z,14Z)-O(5,6)); PA(i-16:0/20:4(5E,8Z,12Z,14Z)-OH(11R)); PA(i-16:0/20:4(5Z,7E,11Z,14Z)-OH(9)); PA(i-16:0/20:4(5Z,8Z,10E,14Z)-OH(12S)); PA(i-16:0/20:4(5Z,8Z,11Z,13E)+=O(15)); PA(i-16:0/20:4(5Z,8Z,11Z,13E)-OH(15S)); PA(i-16:0/20:4(5Z,8Z,11Z,14Z)-OH(16R)); PA(i-16:0/20:4(5Z,8Z,11Z,14Z)-OH(17)); PA(i-16:0/20:4(5Z,8Z,11Z,14Z)-OH(18R)); PA(i-16:0/20:4(5Z,8Z,11Z,14Z)-OH(19S)); PA(i-16:0/20:4(5Z,8Z,11Z,14Z)-OH(20)); PA(i-16:0/20:4(6E,8Z,11Z,13E)-2OH(5S,15S)); PA(i-16:0/20:4(6E,8Z,11Z,14Z)+=O(5)); PA(i-16:0/20:4(6E,8Z,11Z,14Z)-OH(5S)); PA(i-16:0/20:4(6Z,8E,10E,14Z)-2OH(5S,12R)); PA(i-16:0/20:4(7E,9E,11Z,13E)-3OH(5S,6R,15S)); PA(i-16:0/20:4(8Z,11Z,14Z,17Z)-2OH(5S,6R)); PA(i-16:0/20:5(5Z,8Z,10E,14Z,17Z)-OH(12)); PA(i-16:0/20:5(5Z,8Z,11Z,14Z,16E)-OH(18)); PA(i-16:0/20:5(5Z,8Z,11Z,14Z,16E)-OH(18R)); PA(i-16:0/20:5(6E,8Z,11Z,14Z,17Z)-OH(5)); PA(i-16:0/20:5(7Z,9Z,11E,13E,17Z)-3OH(5,6,15)); PA(i-16:0/22:5(4Z,7Z,10Z,13Z,19Z)-O(16,17)); PA(i-16:0/22:6(4Z,7Z,10Z,12E,16Z,19Z)-OH(14)); PA(i-16:0/22:6(4Z,7Z,10Z,13E,15E,19Z)-OH(17)); PA(i-16:0/22:6(4Z,7Z,11E,13Z,15E,19Z)-2OH(10S,17)); PA(i-16:0/22:6(4Z,8Z,10Z,13Z,16Z,19Z)-OH(7)); PA(i-16:0/22:6(5Z,7Z,10Z,13Z,16Z,19Z)-OH(4)); PA(i-16:0/22:6(5Z,8E,10Z,13Z,15E,19Z)-2OH(7S, 17S)); PA(i-16:0/5-iso PGF2VI); PA(i-16:0/6 keto-PGF1alpha); PA(i-16:0/LTE4); PA(i-16:0/PGD1); PA(i-16:0/PGD2); PA(i-16:0/PGE1); PA(i-16:0/PGE2); PA(i-16:0/PGF1alpha); PA(i-16:0/PGF2alpha); PA(i-16:0/PGJ2); PA(i-16:0/TXB2); PA(i-17:0/18:1(12Z)-2OH(9,10)); PA(i-17:0/18:1(12Z)-O(9S,10R)); PA(i-17:0/18:1(9Z)-O(12,13)); PA(i-17:0/18:2(10E,12Z)+=O(9)); PA(i-17:0/18:2(9Z,11E)+=O(13)); PA(i-17:0/18:3(10,12,15)-OH(9)); PA(i-17:0/18:3(9,11,15)-OH(13)); PA(i-17:0/20:3(5Z,11Z,14Z)-O(8,9)); PA(i-17:0/20:3(5Z,8Z,11Z)-O(14R,15S)); PA(i-17:0/20:3(5Z,8Z,14Z)-O(11S,12R)); PA(i-17:0/20:3(6,8,11)-OH(5)); PA(i-17:0/20:3(8Z,11Z,14Z)-2OH(5,6)); PA(i-17:0/20:3(8Z,11Z,14Z)-O(5,6)); PA(i-17:0/20:4(5E,8Z,12Z,14Z)-OH(11R)); PA(i-17:0/20:4(5Z,7E,11Z,14Z)-OH(9)); PA(i-17:0/20:4(5Z,8Z,10E,14Z)-OH(12S)); PA(i-17:0/20:4(5Z,8Z,11Z,13E)+=O(15)); PA(i-17:0/20:4(5Z,8Z,11Z,13E)-OH(15S)); PA(i-17:0/20:4(5Z,8Z,11Z,14Z)-OH(16R)); PA(i-17:0/20:4(5Z,8Z,11Z,14Z)-OH(17)); PA(i-17:0/20:4(5Z,8Z,11Z,14Z)-OH(18R)); PA(i-17:0/20:4(5Z,8Z,11Z,14Z)-OH(19S)); PA(i-17:0/20:4(5Z,8Z,11Z,14Z)-OH(20)); PA(i-17:0/20:4(6E,8Z,11Z,13E)-2OH(5S,15S)); PA(i-17:0/20:4(6E,8Z,11Z,14Z)+=O(5)); PA(i-17:0/20:4(6E,8Z,11Z,14Z)-OH(5S)); PA(i-17:0/20:4(6Z,8E,10E,14Z)-2OH(5S,12R)); PA(i-17:0/20:4(7E,9E,11Z,13E)-3OH(5S,6R,15S)); PA(i-17:0/20:4(8Z,11Z,14Z,17Z)-2OH(5S,6R)); PA(i-17:0/20:5(5Z,8Z,10E,14Z,17Z)-OH(12)); PA(i-17:0/20:5(5Z,8Z,11Z,14Z,16E)-OH(18)); PA(i-17:0/20:5(5Z,8Z,11Z,14Z,16E)-OH(18R)); PA(i-17:0/20:5(6E,8Z,11Z,14Z,17Z)-OH(5)); PA(i-17:0/20:5(7Z,9Z,11E,13E,17Z)-3OH(5,6,15)); PA(i-17:0/22:5(4Z,7Z,10Z,13Z,19Z)-O(16,17)); PA(i-17:0/22:6(4Z,7Z,10Z,12E,16Z,19Z)-OH(14)); PA(i-17:0/22:6(4Z,7Z,10Z,13E,15E,19Z)-OH(17)); PA(i-17:0/22:6(4Z,7Z,11E,13Z,15E,19Z)-2OH(10S,17)); PA(i-17:0/22:6(5Z,7Z,10Z,13Z,16Z,19Z)-OH(4)); PA(i-17:0/22:6(5Z,8E,10Z,13Z,15E,19Z)-2OH(7S, 17S)); PA(i-17:0/5-iso PGF2VI); PA(i-17:0/6 keto-PGF1alpha); PA(i-17:0/LTE4); PA(i-17:0/PGD1); PA(i-17:0/PGD2); PA(i-17:0/PGE1); PA(i-17:0/PGE2); PA(i-17:0/PGF1alpha); PA(i-17:0/PGF2alpha); PA(i-17:0/PGJ2); PA(i-17:0/TXB2); PA(i-18:0/18:1(12Z)-2OH(9,10)); PA(i-18:0/18:1(12Z)-O(9S,10R)); PA(i-18:0/18:1(9Z)-O(12,13)); PA(i-18:0/18:2(10E,12Z)+=O(9)); PA(i-18:0/18:2(9Z,11E)+=O(13)); PA(i-18:0/18:3(10,12,15)-OH(9)); PA(i-18:0/18:3(9,11,15)-OH(13)); PA(i-18:0/20:3(5Z,11Z,14Z)-O(8,9)); PA(i-18:0/20:3(5Z,8Z,11Z)-O(14R,15S)); PA(i-18:0/20:3(5Z,8Z,14Z)-O(11S,12R)); PA(i-18:0/20:3(6,8,11)-OH(5)); PA(i-18:0/20:3(8Z,11Z,14Z)-2OH(5,6)); PA(i-18:0/20:3(8Z,11Z,14Z)-O(5,6)); PA(i-18:0/20:4(5E,8Z,12Z,14Z)-OH(11R)); PA(i-18:0/20:4(5Z,7E,11Z,14Z)-OH(9)); PA(i-18:0/20:4(5Z,8Z,10E,14Z)-OH(12S)); PA(i-18:0/20:4(5Z,8Z,11Z,13E)+=O(15)); PA(i-18:0/20:4(5Z,8Z,11Z,13E)-OH(15S)); PA(i-18:0/20:4(5Z,8Z,11Z,14Z)-OH(16R)); PA(i-18:0/20:4(5Z,8Z,11Z,14Z)-OH(17)); PA(i-18:0/20:4(5Z,8Z,11Z,14Z)-OH(18R)); PA(i-18:0/20:4(5Z,8Z,11Z,14Z)-OH(19S)); PA(i-18:0/20:4(5Z,8Z,11Z,14Z)-OH(20)); PA(i-18:0/20:4(6E,8Z,11Z,13E)-2OH(5S,15S)); PA(i-18:0/20:4(6E,8Z,11Z,14Z)+=O(5)); PA(i-18:0/20:4(6E,8Z,11Z,14Z)-OH(5S)); PA(i-18:0/20:4(6Z,8E,10E,14Z)-2OH(5S,12R)); PA(i-18:0/20:4(7E,9E,11Z,13E)-3OH(5S,6R,15S)); PA(i-18:0/20:4(8Z,11Z,14Z,17Z)-2OH(5S,6R)); PA(i-18:0/20:5(5Z,8Z,10E,14Z,17Z)-OH(12)); PA(i-18:0/20:5(5Z,8Z,11Z,14Z,16E)-OH(18)); PA(i-18:0/20:5(5Z,8Z,11Z,14Z,16E)-OH(18R)); PA(i-18:0/20:5(6E,8Z,11Z,14Z,17Z)-OH(5)); PA(i-18:0/20:5(7Z,9Z,11E,13E,17Z)-3OH(5,6,15)); PA(i-18:0/22:5(4Z,7Z,10Z,13Z,19Z)-O(16,17)); PA(i-18:0/22:6(4Z,7Z,10Z,12E,16Z,19Z)-OH(14)); PA(i-18:0/22:6(4Z,7Z,10Z,13E,15E,19Z)-OH(17)); PA(i-18:0/22:6(4Z,7Z,11E,13Z,15E,19Z)-2OH(10S,17)); PA(i-18:0/22:6(4Z,8Z,10Z,13Z,16Z,19Z)-OH(7)); PA(i-18:0/22:6(5Z,7Z,10Z,13Z,16Z,19Z)-OH(4)); PA(i-18:0/22:6(5Z,8E,10Z,13Z,15E,19Z)-2OH(7S, 17S)); PA(i-18:0/5-iso PGF2VI); PA(i-18:0/6 keto-PGF1alpha); PA(i-18:0/LTE4); PA(i-18:0/PGD1); PA(i-18:0/PGD2); PA(i-18:0/PGE1); PA(i-18:0/PGE2); PA(i-18:0/PGF1alpha); PA(i-18:0/PGF2alpha); PA(i-18:0/PGJ2); PA(i-18:0/TXB2); PA(i-19:0/18:1(12Z)-2OH(9,10)); PA(i-19:0/18:1(12Z)-O(9S,10R)); PA(i-19:0/18:1(9Z)-O(12,13)); PA(i-19:0/18:2(10E,12Z)+=O(9)); PA(i-19:0/18:2(9Z,11E)+=O(13)); PA(i-19:0/18:3(10,12,15)-OH(9)); PA(i-19:0/18:3(9,11,15)-OH(13)); PA(i-19:0/20:0); PA(i-19:0/20:3(5Z,11Z,14Z)-O(8,9)); PA(i-19:0/20:3(5Z,8Z,11Z)-O(14R,15S)); PA(i-19:0/20:3(5Z,8Z,14Z)-O(11S,12R)); PA(i-19:0/20:3(6,8,11)-OH(5)); PA(i-19:0/20:3(8Z,11Z,14Z)-2OH(5,6)); PA(i-19:0/20:3(8Z,11Z,14Z)-O(5,6)); PA(i-19:0/20:4(5E,8Z,12Z,14Z)-OH(11R)); PA(i-19:0/20:4(5Z,7E,11Z,14Z)-OH(9)); PA(i-19:0/20:4(5Z,8Z,10E,14Z)-OH(12S)); PA(i-19:0/20:4(5Z,8Z,11Z,13E)+=O(15)); PA(i-19:0/20:4(5Z,8Z,11Z,13E)-OH(15S)); PA(i-19:0/20:4(5Z,8Z,11Z,14Z)-OH(16R)); PA(i-19:0/20:4(5Z,8Z,11Z,14Z)-OH(17)); PA(i-19:0/20:4(5Z,8Z,11Z,14Z)-OH(18R)); PA(i-19:0/20:4(5Z,8Z,11Z,14Z)-OH(19S)); PA(i-19:0/20:4(5Z,8Z,11Z,14Z)-OH(20)); PA(i-19:0/20:4(6E,8Z,11Z,13E)-2OH(5S,15S)); PA(i-19:0/20:4(6E,8Z,11Z,14Z)+=O(5)); PA(i-19:0/20:4(6E,8Z,11Z,14Z)-OH(5S)); PA(i-19:0/20:4(6Z,8E,10E,14Z)-2OH(5S,12R)); PA(i-19:0/20:4(7E,9E,11Z,13E)-3OH(5S,6R,15S)); PA(i-19:0/20:4(8Z,11Z,14Z,17Z)-2OH(5S,6R)); PA(i-19:0/20:5(5Z,8Z,10E,14Z,17Z)-OH(12)); PA(i-19:0/20:5(5Z,8Z,11Z,14Z,16E)-OH(18)); PA(i-19:0/20:5(5Z,8Z,11Z,14Z,16E)-OH(18R)); PA(i-19:0/20:5(6E,8Z,11Z,14Z,17Z)-OH(5)); PA(i-19:0/20:5(7Z,9Z,11E,13E,17Z)-3OH(5,6,15)); PA(i-19:0/21:0); PA(i-19:0/22:0); PA(i-19:0/22:5(4Z,7Z,10Z,13Z,19Z)-O(16,17)); PA(i-19:0/22:6(4Z,7Z,10Z,12E,16Z,19Z)-OH(14)); PA(i-19:0/22:6(4Z,7Z,10Z,13E,15E,19Z)-OH(17)); PA(i-19:0/22:6(4Z,7Z,11E,13Z,15E,19Z)-2OH(10S,17)); PA(i-19:0/22:6(4Z,8Z,10Z,13Z,16Z,19Z)-OH(7)); PA(i-19:0/22:6(5Z,7Z,10Z,13Z,16Z,19Z)-OH(4)); PA(i-19:0/22:6(5Z,8E,10Z,13Z,15E,19Z)-2OH(7S, 17S)); PA(i-19:0/5-iso PGF2VI); PA(i-19:0/6 keto-PGF1alpha); PA(i-19:0/a-21:0); PA(i-19:0/a-25:0); PA(i-19:0/i-19:0); PA(i-19:0/i-20:0); PA(i-19:0/i-21:0); PA(i-19:0/i-22:0); PA(i-19:0/i-24:0); PA(i-19:0/LTE4); PA(i-19:0/PGD1); PA(i-19:0/PGD2); PA(i-19:0/PGE1); PA(i-19:0/PGE2); PA(i-19:0/PGF1alpha); PA(i-19:0/PGF2alpha); PA(i-19:0/PGJ2); PA(i-19:0/TXB2); PA(i-20:0/10:0); PA(i-20:0/12:0); PA(i-20:0/13:0); PA(i-20:0/14:0); PA(i-20:0/15:0); PA(i-20:0/16:0); PA(i-20:0/17:0); PA(i-20:0/18:0); PA(i-20:0/18:1(12Z)-2OH(9,10)); PA(i-20:0/18:1(12Z)-O(9S,10R)); PA(i-20:0/18:1(9Z)-O(12,13)); PA(i-20:0/18:2(10E,12Z)+=O(9)); PA(i-20:0/18:2(9Z,11E)+=O(13)); PA(i-20:0/18:3(10,12,15)-OH(9)); PA(i-20:0/18:3(9,11,15)-OH(13)); PA(i-20:0/19:0); PA(i-20:0/20:0); PA(i-20:0/20:3(5Z,11Z,14Z)-O(8,9)); PA(i-20:0/20:3(5Z,8Z,11Z)-O(14R,15S)); PA(i-20:0/20:3(5Z,8Z,14Z)-O(11S,12R)); PA(i-20:0/20:3(6,8,11)-OH(5)); PA(i-20:0/20:3(8Z,11Z,14Z)-2OH(5,6)); PA(i-20:0/20:3(8Z,11Z,14Z)-O(5,6)); PA(i-20:0/20:4(5E,8Z,12Z,14Z)-OH(11R)); PA(i-20:0/20:4(5Z,7E,11Z,14Z)-OH(9)); PA(i-20:0/20:4(5Z,8Z,10E,14Z)-OH(12S)); PA(i-20:0/20:4(5Z,8Z,11Z,13E)+=O(15)); PA(i-20:0/20:4(5Z,8Z,11Z,13E)-OH(15S)); PA(i-20:0/20:4(5Z,8Z,11Z,14Z)-OH(16R)); PA(i-20:0/20:4(5Z,8Z,11Z,14Z)-OH(17)); PA(i-20:0/20:4(5Z,8Z,11Z,14Z)-OH(18R)); PA(i-20:0/20:4(5Z,8Z,11Z,14Z)-OH(19S)); PA(i-20:0/20:4(5Z,8Z,11Z,14Z)-OH(20)); PA(i-20:0/20:4(6E,8Z,11Z,13E)-2OH(5S,15S)); PA(i-20:0/20:4(6E,8Z,11Z,14Z)+=O(5)); PA(i-20:0/20:4(6E,8Z,11Z,14Z)-OH(5S)); PA(i-20:0/20:4(6Z,8E,10E,14Z)-2OH(5S,12R)); PA(i-20:0/20:4(7E,9E,11Z,13E)-3OH(5S,6R,15S)); PA(i-20:0/20:4(8Z,11Z,14Z,17Z)-2OH(5S,6R)); PA(i-20:0/20:5(5Z,8Z,10E,14Z,17Z)-OH(12)); PA(i-20:0/20:5(5Z,8Z,11Z,14Z,16E)-OH(18)); PA(i-20:0/20:5(5Z,8Z,11Z,14Z,16E)-OH(18R)); PA(i-20:0/20:5(6E,8Z,11Z,14Z,17Z)-OH(5)); PA(i-20:0/20:5(7Z,9Z,11E,13E,17Z)-3OH(5,6,15)); PA(i-20:0/21:0); PA(i-20:0/22:0); PA(i-20:0/22:5(4Z,7Z,10Z,13Z,19Z)-O(16,17)); PA(i-20:0/22:6(4Z,7Z,10Z,12E,16Z,19Z)-OH(14)); PA(i-20:0/22:6(4Z,7Z,10Z,13E,15E,19Z)-OH(17)); PA(i-20:0/22:6(4Z,7Z,11E,13Z,15E,19Z)-2OH(10S,17)); PA(i-20:0/22:6(4Z,8Z,10Z,13Z,16Z,19Z)-OH(7)); PA(i-20:0/22:6(5Z,7Z,10Z,13Z,16Z,19Z)-OH(4)); PA(i-20:0/22:6(5Z,8E,10Z,13Z,15E,19Z)-2OH(7S, 17S)); PA(i-20:0/5-iso PGF2VI); PA(i-20:0/6 keto-PGF1alpha); PA(i-20:0/8:0); PA(i-20:0/a-13:0); PA(i-20:0/a-15:0); PA(i-20:0/a-17:0); PA(i-20:0/a-21:0); PA(i-20:0/a-25:0); PA(i-20:0/i-12:0); PA(i-20:0/i-13:0); PA(i-20:0/i-14:0); PA(i-20:0/i-15:0); PA(i-20:0/i-16:0); PA(i-20:0/i-17:0); PA(i-20:0/i-18:0); PA(i-20:0/i-19:0); PA(i-20:0/i-20:0); PA(i-20:0/i-21:0); PA(i-20:0/i-22:0); PA(i-20:0/i-24:0); PA(i-20:0/LTE4); PA(i-20:0/PGD1); PA(i-20:0/PGD2); PA(i-20:0/PGE1); PA(i-20:0/PGE2); PA(i-20:0/PGF1alpha); PA(i-20:0/PGF2alpha); PA(i-20:0/PGJ2); PA(i-20:0/TXB2); PA(i-21:0/10:0); PA(i-21:0/12:0); PA(i-21:0/13:0); PA(i-21:0/14:0); PA(i-21:0/15:0); PA(i-21:0/16:0); PA(i-21:0/17:0); PA(i-21:0/18:0); PA(i-21:0/18:1(12Z)-2OH(9,10)); PA(i-21:0/18:1(12Z)-O(9S,10R)); PA(i-21:0/18:1(9Z)-O(12,13)); PA(i-21:0/18:2(10E,12Z)+=O(9)); PA(i-21:0/18:2(9Z,11E)+=O(13)); PA(i-21:0/18:3(10,12,15)-OH(9)); PA(i-21:0/18:3(9,11,15)-OH(13)); PA(i-21:0/19:0); PA(i-21:0/20:0); PA(i-21:0/20:3(5Z,11Z,14Z)-O(8,9)); PA(i-21:0/20:3(5Z,8Z,11Z)-O(14R,15S)); PA(i-21:0/20:3(5Z,8Z,14Z)-O(11S,12R)); PA(i-21:0/20:3(6,8,11)-OH(5)); PA(i-21:0/20:3(8Z,11Z,14Z)-2OH(5,6)); PA(i-21:0/20:3(8Z,11Z,14Z)-O(5,6)); PA(i-21:0/20:4(5E,8Z,12Z,14Z)-OH(11R)); PA(i-21:0/20:4(5Z,7E,11Z,14Z)-OH(9)); PA(i-21:0/20:4(5Z,8Z,10E,14Z)-OH(12S)); PA(i-21:0/20:4(5Z,8Z,11Z,13E)+=O(15)); PA(i-21:0/20:4(5Z,8Z,11Z,13E)-OH(15S)); PA(i-21:0/20:4(5Z,8Z,11Z,14Z)-OH(16R)); PA(i-21:0/20:4(5Z,8Z,11Z,14Z)-OH(17)); PA(i-21:0/20:4(5Z,8Z,11Z,14Z)-OH(18R)); PA(i-21:0/20:4(5Z,8Z,11Z,14Z)-OH(19S)); PA(i-21:0/20:4(5Z,8Z,11Z,14Z)-OH(20)); PA(i-21:0/20:4(6E,8Z,11Z,13E)-2OH(5S,15S)); PA(i-21:0/20:4(6E,8Z,11Z,14Z)+=O(5)); PA(i-21:0/20:4(6E,8Z,11Z,14Z)-OH(5S)); PA(i-21:0/20:4(6Z,8E,10E,14Z)-2OH(5S,12R)); PA(i-21:0/20:4(7E,9E,11Z,13E)-3OH(5S,6R,15S)); PA(i-21:0/20:4(8Z,11Z,14Z,17Z)-2OH(5S,6R)); PA(i-21:0/20:5(5Z,8Z,10E,14Z,17Z)-OH(12)); PA(i-21:0/20:5(5Z,8Z,11Z,14Z,16E)-OH(18)); PA(i-21:0/20:5(5Z,8Z,11Z,14Z,16E)-OH(18R)); PA(i-21:0/20:5(6E,8Z,11Z,14Z,17Z)-OH(5)); PA(i-21:0/20:5(7Z,9Z,11E,13E,17Z)-3OH(5,6,15)); PA(i-21:0/21:0); PA(i-21:0/22:0); PA(i-21:0/22:5(4Z,7Z,10Z,13Z,19Z)-O(16,17)); PA(i-21:0/22:6(4Z,7Z,10Z,12E,16Z,19Z)-OH(14)); PA(i-21:0/22:6(4Z,7Z,10Z,13E,15E,19Z)-OH(17)); PA(i-21:0/22:6(4Z,7Z,11E,13Z,15E,19Z)-2OH(10S,17)); PA(i-21:0/22:6(4Z,8Z,10Z,13Z,16Z,19Z)-OH(7)); PA(i-21:0/22:6(5Z,7Z,10Z,13Z,16Z,19Z)-OH(4)); PA(i-21:0/22:6(5Z,8E,10Z,13Z,15E,19Z)-2OH(7S, 17S)); PA(i-21:0/5-iso PGF2VI); PA(i-21:0/6 keto-PGF1alpha)

Gene Ontology
Process: metabolic process; primary metabolic process; steroid metabolic process; lipid metabolic process

References
PMID 14702039, PMID 18669648, PMID 17081983, PMID 11279184, PMID 11735225, PMID 11483621

Protein: Oxysterol-binding protein-related protein 1 (gene OSBPL1A, UniProt Q9BXW6, HMDBP10975, locus 18q11.1); also called ORP-1, OSBP-related protein 1 (part 11 of 11)